Oxidative Phosphorylation in Algibacter alginicilyticus HZ22
Subsystem of EMBL GEMs Algibacter alginicilyticus HZ22, a genome-scale metabolic model of Algibacter alginicilyticus HZ22. It holds 8 reactions and 13 genes.
The model file names no subsystems; reactions are grouped by the subsystem or pathway that their identifiers have in BiGG, VMH, KEGG or MetaCyc, so a group may be only a fragment of its pathway.

- 4 H+ [cytosol] + 0.5 O2 [periplasm] + 2 Ferrocytochrome c6 [periplasm] => 2 H+ [periplasm] + H2O [periplasm] + 2 Ferricytochrome c6 [periplasm]. Cytochrome c oxidase, synechocystis (2 protons), encoded by WP_054728987.1 and WP_054728990.1 and WP_054729041.1.
- Ubiquinone-8 [cytosol] + D-Glucose [periplasm] + H2O [periplasm] => Ubiquinol-8 [cytosol] + D-Gluconate [periplasm] + H+ [periplasm]. Glucose dehydrogenase (ubiquinone-8 as acceptor) (periplasm), encoded by WP_054729894.1.
- H+ + Menaquinone 8 + NADH => Menaquinol 8 + NAD+ in the cytosol. NADH dehydrogenase (menaquinone-8 & 0 protons), encoded by WP_054724742.1.
- H+ + NADH + Ubiquinone-8 => NAD+ + Ubiquinol-8 in the cytosol. NADH dehydrogenase (ubiquinone-8 ), encoded by WP_054724742.1.
- 5 H+ + 3 NADH + Nitrite => 2 H2O + 3 NAD+ + Ammonium in the cytosol. Nitrite Reductase (NADH) (EC 1.7.1.4), encoded by WP_054723905.1 and WP_054723907.1.
- H+ + NADPH + Oxidized thioredoxin => NADP+ + Reduced thioredoxin in the cytosol. Thioredoxin reductase (NADPH) (EC 1.8.1.9), encoded by WP_054726543.1 or WP_054726692.1 or WP_054729165.1 or WP_054730192.1 or (WP_054724440.1 and WP_054730192.1) or (WP_054728802.1 and WP_054730192.1).
- 2-Demethylmenaquinol 8 [cytosol] + Dimethyl sulfoxide [extracellular space] => 2-Demethylmenaquinone 8 [cytosol] + Dimethyl sulfide [extracellular space] + H2O [extracellular space]. Dimethyl sulfoxide reductase (Demethylmenaquinol 8), no gene assigned.
- 2-Demethylmenaquinone 8 + H+ + NADH => 2-Demethylmenaquinol 8 + NAD+ in the cytosol. NADH dehydrogenase (demethylmenaquinone-8 & 0 protons), encoded by WP_054724742.1.